AGORA2 Helicobacter pylori HP250ASi: Methionine and cysteine metabolism
Organism: Helicobacter pylori HP250ASi
13 reactions and 11 genes.
Reactions are grouped by the subsystem they have in other AGORA2 strains.

reaction | equation | compartment | EC | gene rule | PMID
MCPST: 3-Mercaptopyruvate Sulfurtransferase | hydrogen cyanide + 3-mercaptopyruvate → H+ + Pyruvate + thiocyanate | cytoplasm | 2.8.1.2 | WP_025448342.1 or WP_001155617.1 or HMPREF1441_RS01135 | -
METSOXR1r: L-methionine-S-oxide reductase, reversible | L-Methionine Sulfoxide + Reduced thioredoxin ⇌ H2O + L-methionine + Oxidized thioredoxin | cytoplasm | 1.8.4.13, 1.8.4.14 | HMPREF1441_RS05420 | -
METAT: Methionine Adenosyltransferase | ATP + H2O + L-methionine → S-Adenosyl-L-methionine + phosphate + Diphosphate | cytoplasm | 2.5.1.6 | HMPREF1441_RS05280 | -
AMTH3A3CPT: S-adenosyl-L-methionine:S-adenosyl-L-methionine 3-amino-3-carboxypropyltransferase | 3 S-Adenosyl-L-methionine ⇌ 3 5-Methylthioadenosine + 4 H+ + Nicotianamine | cytoplasm | - | WP_025448364.1 | -
CYSS3r: cysteine synthase (Thiosulfate) | O-Acetyl-L-serine + Reduced thioredoxin + thiosulfate(2-) ⇌ Acetate + L-cysteine + H+ + Sulfite + Oxidized thioredoxin | cytoplasm | 2.5.1.47 | WP_025448364.1 | -
CYSDS: Cysteine Desulfhydrase | L-cysteine + H2O → Hydrogen sulfide + Ammonium + Pyruvate | cytoplasm | 4.4.1.1 | HMPREF1441_RS06775 | -
CYSS: cysteine synthase | O-Acetyl-L-serine + Hydrogen sulfide → Acetate + L-cysteine + H+ | cytoplasm | 2.5.1.47 | 1159069.3.124_8.peg | -
HMR_6515: 3-Mercaptopyruvate:Cyanide Sulfurtransferase | 3-mercaptopyruvate + Sulfite → Pyruvate + thiosulfate(2-) | cytoplasm | 2.8.1.2 | HMPREF1441_RS01135 or WP_001155617.1 or WP_025448342.1 | -
RHCCE: S-ribosylhomocysteine cleavage enzyme | S-Ribosyl-L-homocysteine → 4,5-dihydroxy-2,3-pentanedione + L-homocysteine | cytoplasm | 4.4.1.21 | HMPREF1441_RS06770 | -
CYSTS: Cystathionine Beta-Synthase | L-homocysteine + L-serine → L-cystathionine + H2O | cytoplasm | 4.2.1.22 | 1159069.3.124_8.peg | -
CYSTGL: Cystathionine G-Lyase | L-cystathionine + H2O → 2-Oxobutanoate + L-cysteine + Ammonium | cytoplasm | 4.4.1.1 | HMPREF1441_RS06775 | -
SERATi: Serine acetyltransferase (EC 2.3.1.30) | Acetyl-CoA + L-serine → O-Acetyl-L-serine + CoA | cytoplasm | 2.3.1.30 | 1159069.3.1445_1.peg | -
r0060: L-Serine Ammonia-Lyase Ec:4.3.1.17 | L-serine → Ammonium + Pyruvate | cytoplasm | 4.3.1.17 | HMPREF1441_RS04980 and HMPREF1441_RS04980 | -